A KEGG organism pathway
Organism: Salmonella enterica subsp. enterica serovar Agona SL483 (Prokaryotes > Bacteria > Enterobacteria > Salmonella)
Derived from the reference map by orthology, which does not show that the pathway is active here.

Reactions:
  3-Chloro-2-methyldienelactone => 3-Chloro-2-methylmaleylacetate. 3-Chloro-2-methyldienelactone + H2O <=> 3-Chloro-2-methylmaleylacetate (R09220, EC 3.1.1.45). Catalysed by carboxymethylenebutenolidase: SeAg_B4198.
  2-Chloro-5-methyl-cis-dienelactone => 2-Chloro-5-methylmaleylacetate. 2-Chloro-5-methyl-cis-dienelactone + H2O <=> 2-Chloro-5-methylmaleylacetate (R09222, EC 3.1.1.45). Catalysed by carboxymethylenebutenolidase: SeAg_B4198.

The pathway described above: Toluene degradation - Salmonella enterica subsp. enterica serovar Agona SL483
KEGG pathway sea00623
Class: Metabolism > Xenobiotics biodegradation and metabolism
